D-Alanine metabolism in Ketogulonicigenium vulgare (strain Y25)
Subsystem of Path2Models BMID000000141904, a genome-scale metabolic model of Ketogulonicigenium vulgare (strain Y25). It holds 3 reactions and 9 genes.
The model assigns no subsystems; reactions are grouped by the KEGG pathway of their KEGG reaction, so a group may be only a fragment of its pathway. Arrows are two-way because the pipeline did not curate directions.

1. D-alanine:D-alanine ligase (ADP-forming), EC 6.3.2.4
   H(+) + D-alanyl-D-alanine + ADP + phosphate <-> 2 D-alanine zwitterion + ATP  (intracellular)
   Genes: EIO_0377 or MetaCyc_GHQW_377_MONOMER

2. D-Alanine:2-oxoglutarate aminotransferase, EC 2.6.1.21
   pyruvate + D-glutamate <-> D-alanine zwitterion + 2-oxoglutarate  (intracellular)
   Genes: EIO_0362

3. alanine racemase, EC 5.1.1.1
   D-alanine zwitterion <-> L-alanine zwitterion  (intracellular)
   Genes: EIO_1396 or MetaCyc_GHQW_640_MONOMER or MetaCyc_GHQW_1041_MONOMER or MetaCyc_GHQW_1327_MONOMER or MetaCyc_GHQW_1396_MONOMER or MetaCyc_GHQW_2819_MONOMER